Gut microbiome atlas model msp_1158: Glyoxylate and dicarboxylate metabolism
Organism: Porphyromonas somerae (metagenomic species pangenome msp_1158)
4 reactions.
The model file names no subsystems; reactions are grouped by the subsystem or pathway that their identifiers have in BiGG, VMH, KEGG or MetaCyc, so a group may be only a fragment of its pathway.

1. 4-Hydroxy-2-oxoglutarate glyoxylate-lyase (rxn00328), EC 4.1.3.16, 4.1.1.3, 4.1.2.14
   4-Hydroxy-2-oxoglutarate => Pyruvate + Glyoxalate  (cytosol)

2. Glycolate:NAD+ oxidoreductase (rxn00512), EC 1.1.1.26, 1.1.1.29
   NADH + Glyoxalate + H+ => NAD + Glycolate  (cytosol)

3. glycine synthase (rxn00908), EC 2.1.2.10
   NAD + Glycine + Tetrahydrofolate <=> NADH + CO2 + NH3 + 5-10-Methylenetetrahydrofolate  (cytosol)

4. 2-Phosphoglycolate phosphohydrolase (rxn00980), EC 3.1.3.18
   H2O + 2-Phosphoglycolate => Phosphate + H+ + Glycolate  (cytosol)